Pantothenate and CoA biosynthesis in Kocuria rhizophila DC2201
Subsystem of KBase model GCF_000010285.1, a genome-scale metabolic model of Kocuria rhizophila DC2201. It holds 11 reactions and 9 genes.
The model file names no subsystems; reactions are grouped by the subsystem or pathway that their identifiers have in BiGG, VMH, KEGG or MetaCyc, so a group may be only a fragment of its pathway.

- CoA + apo-ACP <=> Adenosine 3-5-bisphosphate + ACP in the cytosol. CoA:apo-[acyl-carrier-protein] pantetheinephosphotransferase (EC 2.7.8.-, 2.7.8.7), encoded by KRH_RS03160 and KRH_RS10100.
- ATP + PAN <=> ADP + H+ + 4-phosphopantothenate in the cytosol. ATP:pantothenate 4'-phosphotransferase (EC 2.7.1.33), encoded by KRH_RS03150.
- CTP + L-Cysteine + 4-phosphopantothenate => PPi + CMP + 2 H+ + (R)-4'-Phosphopantothenoyl-L-cysteine in the cytosol. (R)-4'-Phosphopantothenate:L-cysteine ligase (EC 6.3.2.5), encoded by KRH_RS06495.
- H+ + (R)-4'-Phosphopantothenoyl-L-cysteine => CO2 + Phosphopantetheine in the cytosol. N-[(R)-4'-Phosphopantothenoyl]-L-cysteine carboxy-lyase (EC 4.1.1.36), encoded by KRH_RS06495.
- ATP + Phosphopantetheine <=> PPi + Dephospho-CoA in the cytosol. ATP:pantetheine-4'-phosphate adenylyltransferase (EC 2.7.7.3), encoded by KRH_RS05070.
- ATP + Dephospho-CoA => ADP + CoA + H+ in the cytosol. ATP:dephospho-CoA 3'-phosphotransferase (EC 2.7.1.24), encoded by KRH_RS05840.
- ATP + L-Cysteine + 4-phosphopantothenate => PPi + AMP + 2 H+ + (R)-4'-Phosphopantothenoyl-L-cysteine in the cytosol. (R)-4'-Phosphopantothenate:L-cysteine ligase (EC 6.3.2.5, 6.3.2.51), encoded by KRH_RS06495.
- NADP + Pantoate <=> NADPH + H+ + 2-Dehydropantoate in the cytosol. (R)-Pantoate:NADP+ 2-oxidoreductase (EC 1.1.1.169), encoded by KRH_RS04955.
- H2O + 3-Methyl-2-oxobutanoate + 5-10-Methylenetetrahydrofolate <=> Tetrahydrofolate + 2-Dehydropantoate in the cytosol. 5,10-Methylenetetrahydrofolate:3-methyl-2-oxobutanoate hydroxymethyltransferase (EC 2.1.2.11), encoded by KRH_RS05285.
- NADPH + H+ + ALCTT <=> NADP + 2,3-Dihydroxy-isovalerate in the cytosol. 2,3-Dihydroxy-3-methylbutanoate:NADP+ oxidoreductase (isomerizing) (EC 1.1.1.86), encoded by KRH_RS04955.
- 2,3-Dihydroxy-isovalerate => H2O + 3-Methyl-2-oxobutanoate in the cytosol. 2,3-Dihydroxy-3-methylbutanoate hydro-lyase (EC 4.2.1.9), encoded by KRH_RS01230.